# Cardiolipin Biosynthesis CL(18:0/18:0/18:1(9Z)/22:5(4Z,7Z,10Z,13Z,16Z)) (SMP0069495, PW070508)

Organism: Mus musculus
Category: Metabolic

## Summary
Cardiolipin (CL) is an important component of the inner mitochondrial membrane where it constitutes about 20% of the total lipid composition. It is essential for the optimal function of numerous enzymes that are involved in mitochondrial energy metabolism (Wikipedia). Cardiolipin biosynthesis occurs mainly in the mitochondria, but there also exists an alternative synthesis route for CDP-diacylglycerol that takes place in the endoplasmic reticulum. This second route may supplement this pathway. All membrane-localized enzymes are coloured dark green in the image. First, dihydroxyacetone phosphate (or glycerone phosphate) from glycolysis is used by the cytosolic enzyme glycerol-3-phosphate dehydrogenase [NAD(+)] to synthesize sn-glycerol 3-phosphate. Second, the mitochondrial outer membrane enzyme glycerol-3-phosphate acyltransferase esterifies an acyl-group to the sn-1 position of sn-glycerol 3-phosphate to form 1-acyl-sn-glycerol 3-phosphate (lysophosphatidic acid or LPA). Third, the enzyme 1-acyl-sn-glycerol-3-phosphate acyltransferase converts LPA into phosphatidic acid (PA or 1,2-diacyl-sn-glycerol 3-phosphate) by esterifying an acyl-group to the sn-2 position of the glycerol backbone. PA is then transferred to the inner mitochondrial membrane to continue cardiolipin synthesis. Fourth, magnesium-dependent phosphatidate cytidylyltransferase catalyzes the conversion of PA into CDP-diacylglycerol. Fifth, CDP-diacylglycerol--glycerol-3-phosphate 3-phosphatidyltransferase synthesizes phosphatidylglycerophosphate (PGP). Sixth, phosphatidylglycerophosphatase and protein-tyrosine phosphatase dephosphorylates PGP to form phosphatidylglycerol (PG). Last, cardiolipin synthase catalyzes the synthesis of cardiolipin by transferring a phosphatidyl group from a second CDP-diacylglycerol to PG. It requires a divalent metal cation cofactor.

## Reactions
1. NADH + Dihydroxyacetone phosphate + Hydrogen Ion => NAD + Glycerol 3-phosphate; enzyme: Glycerol-3-phosphate dehydrogenase [NAD(+)], cytoplasmic (Gpd1)
2. Stearoyl-CoA + Glycerol 3-phosphate => Coenzyme A + LPA(18:0/0:0); enzyme: Glycerol-3-phosphate acyltransferase 1, mitochondrial (Gpam)
3. Stearoyl-CoA + LPA(18:0/0:0) => Coenzyme A + PA(18:0/18:0); enzyme: 1-acyl-sn-glycerol-3-phosphate acyltransferase epsilon (Agpat5)
4. Transport: PA(18:0/18:0) [Mitochondrial Outer Membrane] => PA(18:0/18:0) [Mitochondrial Inner Membrane]
5. Cytidine triphosphate + PA(18:0/18:0) => Pyrophosphate + CDP-DG(18:0/18:0); enzyme: Phosphatidate cytidylyltransferase 2 (Cds2); EC 2.7.7.41
6. CDP-DG(18:0/18:0) + Glycerol 3-phosphate => Cytidine monophosphate + PGP(18:0/18:0); enzyme: CDP-diacylglycerol--glycerol-3-phosphate 3-phosphatidyltransferase, mitochondrial (Pgs1); EC 2.7.8.5
7. Water + PGP(18:0/18:0) => PG(18:0/18:0) + Phosphate; enzyme: Phosphatidylglycerophosphatase and protein-tyrosine phosphatase 1 (Ptpmt1)
8. PG(18:0/18:0) + CDP-DG(18:1(9Z)/22:5(4Z,7Z,10Z,13Z,16Z)) => Cytidine monophosphate + CL(18:0/18:0/18:1(9Z)/22:5(4Z,7Z,10Z,13Z,16Z)); enzyme: Cardiolipin synthase (CMP-forming) (Crls1)

## Linked pathways
Glycolysis via Dihydroxyacetone phosphate

## Proteins
Glycerol-3-phosphate acyltransferase 1, mitochondrial (Gpam, Q61586); Phosphatidylglycerophosphatase and protein-tyrosine phosphatase 1 (Ptpmt1, Q66GT5); CDP-diacylglycerol--glycerol-3-phosphate 3-phosphatidyltransferase, mitochondrial (Pgs1, Q8BHF7); Phosphatidate cytidylyltransferase 2 (Cds2, Q99L43); 1-acyl-sn-glycerol-3-phosphate acyltransferase epsilon (Agpat5, Q9D1E8); Cardiolipin synthase (CMP-forming) (Crls1, Q80ZM8); Glycerol-3-phosphate dehydrogenase [NAD(+)], cytoplasmic (Gpd1, P13707)

## Metabolites
CDP-DG(18:0/18:0); CDP-DG(18:1(9Z)/22:5(4Z,7Z,10Z,13Z,16Z)); CL(18:0/18:0/18:1(9Z)/22:5(4Z,7Z,10Z,13Z,16Z)); Coenzyme A; Cytidine monophosphate; Cytidine triphosphate; Dihydroxyacetone phosphate; Glycerol 3-phosphate; Hydrogen Ion; LPA(18:0/0:0); NAD; NADH; PA(18:0/18:0); PG(18:0/18:0); PGP(18:0/18:0); Phosphate; Pyrophosphate; Stearoyl-CoA; Water